One subsystem of XR_BR (itsamit/BovineGut), a genome-scale metabolic model of an organism or community that the file does not name: 3 reactions and 5 genes.
The model file names no subsystems; reactions are grouped by the subsystem or pathway that their identifiers have in BiGG, VMH, KEGG or MetaCyc, so a group may be only a fragment of its pathway.

- (3S)-Citryl-CoA ⇌ Acetyl-CoA + Oxaloacetate + H+ in the c0br. 3S citryl CoA oxaloacetate lyase acetyl CoA forming (EC 4.1.3.34), encoded by fig|6666666.1104739.peg.1855.
- Fumarate + FADH2 → FAD + Succinate + H+ in the c0br. Succinate:(acceptor) oxidoreductase (EC 1.3.99.1), encoded by (fig|6666666.1104739.peg.5) and (fig|6666666.1104739.peg.4) and unknown gene.
- Fumarate + FADH2 → FAD + Succinate + H+ in the c0pr. Succinate:(acceptor) oxidoreductase (EC 1.3.99.1), encoded by fig|6666666.670881.peg.2548 and unknown gene and fig|6666666.670881.peg.2547.

Subsystem: Carbon fixation pathways in prokaryotes